One subsystem of iML1515_TRBA (SchubertP/DeleteriousGenes), a genome-scale metabolic model of Escherichia coli str. K-12 substr. MG1655: 1 reaction.
The model file names no subsystems; reactions are grouped by the subsystem or pathway that their identifiers have in BiGG, VMH, KEGG or MetaCyc, so a group may be only a fragment of its pathway.

Boundary reactions, extracellular space, leaves the system: Isethionic acid.

Subsystem: sulfoquinovose degradation V